One subsystem of AGORA2 Bacillus cereus VD200, a genome-scale metabolic model of Bacillus cereus VD200, version 2.01: 9 reactions and 24 genes.

1. 3-Hydroxyisobutyryl-Coenzyme A Hydrolase, EC 3.1.2.4
   3-hydroxypropanoyl-CoA(4-) + H2O → 3-hydroxypropionate + CoA + H+  (cytosol)
   Genes: WP_000139775.1 or IKG_RS11025
   MetaNetX MNXR160

2. Aminobutyraldehyde Dehydrogenase, EC 1.2.1.-, 1.2.1.19, 1.2.1.3
   4-Aminobutanal + H2O + NAD+ → 4-Aminobutanoate + 2 H+ + NADH  (cytosol)
   Genes: (IKG_RS06120 or WP_000716487.1 or WP_000080281.1 or WP_000028375.1 or IKG_RS17385 or WP_000920973.1) or (WP_000414846.1 or WP_000591704.1 or IKG_RS18650 or IKG_RS11500)
   Rhea 19108; KEGG R02549; MetaNetX MNXR95191

3. 4-Aminobutyraldehyde:nad[c]+ oxidoreductase, EC 1.2.1.3
   4-Aminobutanal + H2O + NADP+ ⇌ 4-Aminobutanoate + 2 H+ + NADPH  (cytosol)
   Genes: WP_000920973.1 or IKG_RS06120 or WP_000716487.1 or WP_000080281.1 or WP_000028375.1 or IKG_RS17385
   MetaNetX MNXR14923

4. Aspartate 1-Decarboxylase, EC 4.1.1.11, 4.1.1.15
   L-aspartate + H+ → beta-alanine + CO2  (cytosol)
   Genes: 1053244.3.1434.peg
   Rhea 19500; KEGG R00489; MetaNetX MNXR96077

5. B-alanine-pyruvate aminotransferase, EC 2.6.1.18
   beta-alanine + Pyruvate ⇌ L-alanine + 3-oxopropanoate  (cytosol)
   Genes: WP_000312921.1 or WP_000648383.1
   MetaNetX MNXR738

6. N-(D-1-carboxyethyl)-beta-alanine:NAD+ oxidoreductase(beta-alanine-forming)
   beta-Alanopine + H2O + NAD+ ⇌ beta-alanine + H+ + NADH + Pyruvate  (cytosol)
   Genes: WP_000637205.1 or IKG_RS10495 or IKG_RS02845

7. N-Acetyl-beta-alanine amidohydrolase
   H2O + N-Acetyl-beta-alanine ⇌ Acetate + beta-alanine  (cytosol)
   Genes: IKG_RS20275 or WP_002179749.1

8. beta-Alanyl-CoA cmmonia-lyase
   beta-Alanyl-CoA ⇌ H+ + Ammonium + acryloyl-CoA(4-)  (cytosol)
   Genes: IKG_RS23270 or WP_000813985.1 or WP_000041246.1 or IKG_RS17360

9. Beta-Aminopropion Aldehyde:NAD+ Oxidoreductase
   beta-Aminopropion aldehyde + H2O + NAD+ → beta-alanine + 2 H+ + NADH  (cytosol)
   Genes: WP_000028375.1 or IKG_RS17385 or WP_000080281.1 or WP_000716487.1 or IKG_RS06120 or WP_000920973.1
   MetaNetX MNXR95891

Subsystem: Beta-alanine metabolism